One subsystem of ecModel_batch_curated (Yeast-Species-GEMs, ec_yHMPu5000034710_Kluyveromyces_dobzhanskii_GEM), a genome-scale metabolic model of an organism that the file does not name: 14 reactions and 8 genes.

reaction | equation | compartment | EC | gene rule | PMID
acetyl-CoA carboxylase, reaction | acetyl-CoA + ATP + bicarbonate → ADP + H+ + malonyl-CoA + phosphate | cytoplasm | 6.3.4.14 | A0A0A8L907_9SACH and A0A0A8LBQ3_9SACH | -
B-ketoacyl-ACP synthase (acetoacetyl-ACP) | acetyl-ACP + carboxyacetyl-ACP + H+ → carbon dioxide + ACP1 + acetoacetyl-ACP | mitochondrion | 2.3.1.41 | A0A0A8L202_9SACH and A0A0A8L5I2_9SACH | -
3-oxoacyl-ACP reductase (3-hydroxybutanoyl-ACP) | H+ + NADPH + acetoacetyl-ACP → NADP(+) + 3-hydroxybutanoyl-ACP | mitochondrion | 1.1.1.100 | A0A0A8LAY0_9SACH | -
B-ketoacyl-ACP synthase (3-oxo-hexanoyl-ACP) | carboxyacetyl-ACP + H+ + butanoyl-ACP → carbon dioxide + ACP1 + 3-oxo-hexanoyl-ACP | mitochondrion | 2.3.1.41 | A0A0A8L202_9SACH and A0A0A8L5I2_9SACH | -
3-oxoacyl-ACP reductase (3-hydroxyhexanoyl-ACP) | H+ + NADPH + 3-oxo-hexanoyl-ACP → NADP(+) + 3-hydroxyhexanoyl-ACP | mitochondrion | 1.1.1.100 | A0A0A8LAY0_9SACH | -
B-ketoacyl-ACP synthase (3-oxo-octanoyl-ACP) | carboxyacetyl-ACP + H+ + hexanoyl-ACP → carbon dioxide + ACP1 + 3-oxo-octanoyl-ACP | mitochondrion | 2.3.1.41 | A0A0A8L202_9SACH and A0A0A8L5I2_9SACH | -
3-oxoacyl-ACP reductase (3-hydroxyoctanoyl-ACP) | H+ + NADPH + 3-oxo-octanoyl-ACP → NADP(+) + 3-hydroxyoctanoyl-ACP | mitochondrion | 1.1.1.100 | A0A0A8LAY0_9SACH | -
adenosylmethionine-8-amino-7-oxononanoate transaminase | 8-amino-7-oxononanoate + S-adenosyl-L-methionine → 7,8-diaminononanoate + S-adenosyl-4-methylthio-2-oxobutanoate | cytoplasm | 2.6.1.62 | A0A0A8KYQ7_9SACH | -
dethiobiotin synthase | 7,8-diaminononanoate + ATP + carbon dioxide → ADP + dethiobiotin + 3 H+ + phosphate | cytoplasm | 6.3.3.3 | A0A0A8L0E5_9SACH | -
biotin synthase | dethiobiotin + polysulphur → biotin + 2 H+ | cytoplasm | 2.8.1.6 | A0A0A8LB79_9SACH | -
biotin-[acetyl-CoA-carboxylase] ligase | ATP + biotin + H+ → biotinyl-5'-AMP + diphosphate | cytoplasm | 6.3.4.-, 6.3.4.10, 6.3.4.11, 6.3.4.15, 6.3.4.9 | A0A0A8L907_9SACH | -
biotin synthase (reversible) | biotin + 2 H+ → dethiobiotin + polysulphur | cytoplasm | 2.8.1.6 | A0A0A8LB79_9SACH | -
dethiobiotin synthase (reversible) | ADP + dethiobiotin + 3 H+ + phosphate → 7,8-diaminononanoate + ATP + carbon dioxide | cytoplasm | 6.3.3.3 | A0A0A8L0E5_9SACH | -
adenosylmethionine-8-amino-7-oxononanoate transaminase (reversible) | 7,8-diaminononanoate + S-adenosyl-4-methylthio-2-oxobutanoate → 8-amino-7-oxononanoate + S-adenosyl-L-methionine | cytoplasm | 2.6.1.62 | A0A0A8KYQ7_9SACH | -

Genes: A0A0A8L907_9SACH, A0A0A8LBQ3_9SACH, A0A0A8KYQ7_9SACH, A0A0A8LB79_9SACH, A0A0A8L0E5_9SACH, A0A0A8L202_9SACH, A0A0A8L5I2_9SACH, A0A0A8LAY0_9SACH

Subsystem: Biotin metabolism